One subsystem of Lactobacillus casei strain N87 (Tjmoutinho/Lactobacillus), a genome-scale metabolic model of Lacticaseibacillus casei: 19 reactions and 20 genes.
The model file names no subsystems; reactions are grouped by the subsystem or pathway that their identifiers have in BiGG, VMH, KEGG or MetaCyc, so a group may be only a fragment of its pathway.

- ATP + L-Aspartate <=> ADP + 4-Phospho-L-aspartate in the cytosol. ATP:L-aspartate 4-phosphotransferase (EC 2.7.2.4), encoded by 1582__SBML_DOT.SBML_DOT__peg_._108 or 1582__SBML_DOT.SBML_DOT__peg_._362.
- NADPH + H+ + 4-Phospho-L-aspartate => NADP + Phosphate + L-Aspartate4-semialdehyde in the cytosol. L-Aspartate-4-semialdehyde:NADP+ oxidoreductase (phosphorylating) (EC 1.2.1.11), encoded by 1582__SBML_DOT.SBML_DOT__peg_._360 or 1582__SBML_DOT.SBML_DOT__peg_._360.
- NAD + L-Homoserine <=> NADH + H+ + L-Aspartate4-semialdehyde in the cytosol. L-Homoserine:NAD+ oxidoreductase (EC 1.1.1.3), encoded by 1582__SBML_DOT.SBML_DOT__peg_._109 or 1582__SBML_DOT.SBML_DOT__peg_._109.
- NADP + L-Homoserine <=> NADPH + H+ + L-Aspartate4-semialdehyde in the cytosol. L-Homoserine:NADP+ oxidoreductase (EC 1.1.1.3), encoded by 1582__SBML_DOT.SBML_DOT__peg_._109 or 1582__SBML_DOT.SBML_DOT__peg_._109.
- ATP + Glycerate <=> ADP + H+ + 3-Phosphoglycerate in the cytosol. ATP:(R)-glycerate 3-phosphotransferase (EC 2.7.1.31), encoded by 1582__SBML_DOT.SBML_DOT__peg_._979.
- NAD + 3-Phosphoglycerate <=> NADH + H+ + 3-Phosphonooxypyruvate in the cytosol. 3-Phospho-D-glycerate:NAD+ 2-oxidoreductase (EC 1.1.1.95), encoded by 1582__SBML_DOT.SBML_DOT__peg_._2769 or 1582__SBML_DOT.SBML_DOT__peg_._514.
- NADP + Glycerate <=> NADPH + H+ + Hydroxypyruvate in the cytosol. D-Glycerate:NADP+ 2-oxidoreductase (EC 1.1.1.79, 1.1.1.81), encoded by 1582__SBML_DOT.SBML_DOT__peg_._262 or 1582__SBML_DOT.SBML_DOT__peg_._262.
- NAD + Glycerate <=> NADH + H+ + Hydroxypyruvate in the cytosol. D-Glycerate:NAD+ 2-oxidoreductase (EC 1.1.1.26, 1.1.1.29, 1.1.1.81), encoded by 1582__SBML_DOT.SBML_DOT__peg_._262 or 1582__SBML_DOT.SBML_DOT__peg_._262 or 1582__SBML_DOT.SBML_DOT__peg_._262.
- ATP + L-Homoserine <=> ADP + H+ + O-Phospho-L-homoserine in the cytosol. ATP:L-homoserine O-phosphotransferase (EC 2.7.1.39), encoded by 1582__SBML_DOT.SBML_DOT__peg_._111.
- H2O + O-Phospho-L-homoserine => Phosphate + L-Threonine in the cytosol. O-phospho-L-homoserine phosphate-lyase (adding water;L-threonine-forming) (EC 4.2.3.1, 4.2.99.2), encoded by 1582__SBML_DOT.SBML_DOT__peg_._110.
- L-Threonine => NH3 + 2-Oxobutyrate in the cytosol. L-threonine ammonia-lyase (2-oxobutanoate-forming) (EC 4.3.1.19), encoded by 1582__SBML_DOT.SBML_DOT__peg_._87.
- Glycine + L-Arginine <=> Ornithine + Glycocyamine in the cytosol. L-Arginine:glycine amidinotransferase (EC 2.1.4.1), encoded by 1582__SBML_DOT.SBML_DOT__peg_._706.
- NADP + Choline <=> NADPH + H+ + Betaine aldehyde in the cytosol. rxn12191 (EC 1.1.1.-, 1.1.1.1), encoded by 1582__SBML_DOT.SBML_DOT__peg_._1142 or 1582__SBML_DOT.SBML_DOT__peg_._761.
- NAD + Choline <=> NADH + H+ + Betaine aldehyde in the cytosol. choline dehydrogenase (EC 1.1.1.1), encoded by 1582__SBML_DOT.SBML_DOT__peg_._1142 or 1582__SBML_DOT.SBML_DOT__peg_._761.
- H2O + Cystathionine => NH3 + L-Cysteine + 2-Oxobutyrate in the cytosol. L-cystathionine cysteine-lyase (deaminating; 2-oxobutanoate-forming) (EC 4.4.1.1), encoded by 1582__SBML_DOT.SBML_DOT__peg_._954.
- L-Serine => NH3 + Pyruvate in the cytosol. L-serine ammonia-lyase (EC 4.2.1.13, 4.3.1.17, 4.3.1.19), encoded by 1582__SBML_DOT.SBML_DOT__peg_._2481 and 1582__SBML_DOT.SBML_DOT__peg_._2482.
- NAD + Dihydrolipolprotein <=> NADH + H+ + Lipoylprotein in the cytosol. dihydrolipoylprotein:NAD+ oxidoreductase (EC 1.8.1.4), encoded by 1582__SBML_DOT.SBML_DOT__peg_._2459 or 1582__SBML_DOT.SBML_DOT__peg_._2459.
- H2O + Glycine + 5-10-Methylenetetrahydrofolate <=> L-Serine + Tetrahydrofolate in the cytosol. 5,10-Methylenetetrahydrofolate:glycine hydroxymethyltransferase (EC 2.1.2.1), encoded by 1582__SBML_DOT.SBML_DOT__peg_._2443.
- Tetrahydrofolate + S-Aminomethyldihydrolipoylprotein => NH3 + 5-10-Methylenetetrahydrofolate + Dihydrolipolprotein in the cytosol. S-aminomethyldihydrolipoylprotein:(6S)-tetrahydrofolate aminomethyltransferase (ammonia-forming) (EC 2.1.2.10), encoded by 1582__SBML_DOT.SBML_DOT__peg_._2459 or 1582__SBML_DOT.SBML_DOT__peg_._1358.

Subsystem: Glycine, serine and threonine metabolism